Lipid Metabolism in an organism or community that the file does not name
Subsystem of SRR9275272.asm1 (Gibbons-Lab/2021_microbiome_course_data), a genome-scale metabolic model of an organism or community that the file does not name. It holds 8 reactions and 5 genes.
The model file names no subsystems; reactions are grouped by the subsystem or pathway that their identifiers have in BiGG, VMH, KEGG or MetaCyc, so a group may be only a fragment of its pathway.

1. Alkaline phosphatase
   Dihydroxyacetone phosphate + H2O => Dihydroxyacetone + Phosphate  (cytosol)
   Genes: k141_20_39

2. Glycerate kinase
   ATP + (R)-Glycerate => 3-Phospho-D-glycerate + ADP + H+  (cytosol)
   Genes: k141_6_77

3. Glycerophosphodiester phosphodiesterase (Glycerophosphocholine)
   Sn-Glycero-3-phosphocholine + H2O => Choline + Glycerol 3-phosphate + H+  (extracellular space)
   Genes: k141_85_26

4. Glycerophosphodiester phosphodiesterase (Glycerophosphoethanolamine)
   Glycerophosphoglycerol + H2O => Glycerol 3-phosphate + Glycerol + H+  (extracellular space)
   Genes: k141_85_26

5. Glycerophosphodiester phosphodiesterase (Glycerophosphoserine)
   Glycerophosphoserine + H2O => Glycerol 3-phosphate + H+ + L-Serine  (extracellular space)
   Genes: k141_85_26

6. Glycerophosphodiester phosphodiesterase (Glycerophosphoglycerol)
   Glycerophosphoglycerol [extracellular space] + H2O [cytosol] => Glycerol 3-phosphate [cytosol] + Glycerol [cytosol] + H+ [cytosol]
   Genes: k141_85_26

7. Glycerol kinase (reversible)
   ATP + Glycerol => ADP + Glycerol 3-phosphate + H+  (cytosol)
   Genes: k141_85_291

8. NAD diphosphatase, peroxisomal
   H2O + NAD+ <=> AMP + NMN + 2 H+  (cytosol)
   Genes: k141_46_180

Genes: k141_20_39, k141_6_77, k141_85_291, k141_85_26, k141_46_180